A KEGG organism pathway
Organism: Methylomonas methanica (Prokaryotes > Bacteria > other Gammaproteobacteria > Methylomonas)
The steps and any description are KEGG's general ones. This genome's genes are matched to them by orthology.

## Reactions
- 2-Hydroxymuconate <=> gamma-Oxalocrotonate (R03966, EC 5.3.2.6). Catalysed by 4-oxalocrotonate tautomerase: Metme_2458, Metme_3572.
- 2-Hydroxy-5-methyl-cis,cis-muconate <=> 2-Oxo-5-methyl-cis-muconate (R05389, EC 5.3.2.6). Catalysed by 4-oxalocrotonate tautomerase: Metme_2458, Metme_3572.
- trans-Cinnamate => cis-3-(3-Carboxyethenyl)-3,5-cyclohexadiene-1,2-diol. trans-Cinnamate + Oxygen + NADH + H+ <=> cis-3-(3-Carboxyethenyl)-3,5-cyclohexadiene-1,2-diol + NAD+ (R06783, EC 1.14.12.19). Catalysed by 3-phenylpropionate/trans-cinnamate dioxygenase ferredoxin component: Metme_1234.
- Phenol => 4-Hydroxybenzoate. 4-Hydroxybenzoate <=> Phenol + CO2 (R01238, EC 4.1.1.61). Catalysed by flavin prenyltransferase: Metme_0741.
- Methane => Methanol. Methane + Oxygen + NADH + H+ <=> Methanol + NAD+ + H2O (R01142, EC 1.14.13.25). Catalysed by methane monooxygenase component A alpha chain: Metme_1649; methane monooxygenase component A beta chain: Metme_1650; methane monooxygenase component A gamma chain: Metme_1652; methane monooxygenase regulatory protein B: Metme_1651; methane monooxygenase component C: Metme_1654; methane monooxygenase component D: Metme_1653.
- Phenylpropanoate => cis-3-(Carboxy-ethyl)-3,5-cyclo-hexadiene-1,2-diol. Phenylpropanoate + Oxygen + NADH + H+ <=> cis-3-(Carboxy-ethyl)-3,5-cyclo-hexadiene-1,2-diol + NAD+ (R06782, EC 1.14.12.19). Catalysed by 3-phenylpropionate/trans-cinnamate dioxygenase ferredoxin component: Metme_1234.

The pathway described above: Degradation of aromatic compounds - Methylomonas methanica
KEGG pathway mmt01220
Class: Pathway map

## Modules complete in this genome
- Methane oxidation, methanotroph, methane => formaldehyde (M00174)
